One subsystem of Path2Models BMID000000140787, a genome-scale metabolic model of Dyadobacter fermentans (strain ATCC 700827 / DSM 18053 / NS114): 36 reactions and 48 genes.
The model assigns no subsystems; reactions are grouped by the KEGG pathway of their KEGG reaction, so a group may be only a fragment of its pathway. Arrows are two-way because the pipeline did not curate directions.

1. Acetyl-CoA:acetyl-CoA C-acetyltransferase, EC 2.3.1.16, 2.3.1.9
   CoA + acetoacetyl-CoA(4-) <-> 2 acetyl-CoA(4-)  (intracellular)
   Genes: Dfer_2430

2. acetyl-CoA:enzyme N6-(dihydrolipoyl)lysine S-acetyltransferase, EC 2.3.1.12
   dihydrolipoylprotein + acetyl-CoA(4-) <-> CoA + [Dihydrolipoyllysine-residue acetyltransferase] S-acetyldihydrolipoyllysine  (intracellular)
   Genes: Dfer_5625 or Dfer_3509 or Dfer_3887 or Dfer_3995

3. R03270, EC 1.2.4.1
   H(+) + [Dihydrolipoyllysine-residue acetyltransferase] S-acetyldihydrolipoyllysine + Thiamine diphosphate <-> 2-Hydroxyethyl-ThPP + Enzyme N6-(lipoyl)lysine  (intracellular)
   Genes: Dfer_3509 or Dfer_3887 or Dfer_3995 or Dfer_5625

4. pyruvate:thiamin diphosphate acetaldehydetransferase (decarboxylating), EC 1.2.4.1, 2.2.1.6, 4.1.1.1
   H(+) + H(+) + pyruvate + Thiamine diphosphate <-> CO(2) + 2-Hydroxyethyl-ThPP  (intracellular)
   Genes: Dfer_3509 or Dfer_3887 or Dfer_3680 or Dfer_3681 or Dfer_3995 or Dfer_5625 or MetaCyc_GI24_3917_MONOMER

5. phosphate:oxaloacetate carboxy-lyase (adding phosphate;phosphoenolpyruvate-forming), EC 4.1.1.31
   H(+) + oxaloacetate + phosphate <-> CO(2) + H2O + phosphoenolpyruvate  (intracellular)
   Genes: Dfer_3929

6. (S)-Malate:NADP+ oxidoreductase(oxaloacetate-decarboxylating), EC 1.1.1.38, 1.1.1.39, 1.1.1.40, 4.1.1.3
   CO(2) + pyruvate + NADPH <-> NADP(+) + (S)-malate  (intracellular)
   Genes: Dfer_0248 or MetaCyc_GI24_4498_MONOMER or MetaCyc_GI24_5054_MONOMER or MetaCyc_GI24_249_MONOMER

7. (S)-malate hydro-lyase (fumarate-forming), EC 4.2.1.2
   H2O + fumarate(2-) <-> (S)-malate  (intracellular)
   Genes: Dfer_2816 or MetaCyc_GI24_2824_MONOMER

8. (S)-malate:NAD+ oxidoreductase, EC 1.1.1.299, 1.1.1.37, 1.1.1.38
   H(+) + NADH(2-) + oxaloacetate <-> NAD(+) + (S)-malate  (intracellular)
   Genes: Dfer_4459 or MetaCyc_GI24_4480_MONOMER

9. (S)-Malate:(acceptor) oxidoreductase, EC 1.1.5.4, 1.1.99.16
   H(+) + FAD + (S)-malate <-> H(+) + FADH2 + oxaloacetate  (intracellular)
   Genes: Dfer_4539

10. ATP:oxaloacetate carboxy-lyase (transphosphorylating;phosphoenolpyruvate-forming), EC 4.1.1.49
   CO(2) + ADP + phosphoenolpyruvate <-> ATP + oxaloacetate  (intracellular)
   Genes: Dfer_3929

11. GTP:oxaloacetate carboxy-lyase (adding GTP;phosphoenolpyruvate-forming), EC 4.1.1.32
   H(+) + oxaloacetate + GTP <-> CO(2) + GDP(2-) + phosphoenolpyruvate  (intracellular)
   Genes: Dfer_3929

12. (S)-malate:NAD+ oxidoreductase (decarboxylating), EC 1.1.1.38, 1.1.1.39, 1.1.1.40, 4.1.1.3
   NAD(+) + (S)-malate <-> NADH(2-) + CO(2) + pyruvate  (intracellular)
   Genes: Dfer_0248 or MetaCyc_GI24_4498_MONOMER or MetaCyc_GI24_5054_MONOMER

13. pyruvate:ferredoxin 2-oxidoreductase (CoA-acetylating), EC 1.2.7.-, 1.2.7.1
   H(+) + CO(2) + reduced ferredoxin + acetyl-CoA(4-) <-> CoA + oxidized ferredoxin + pyruvate  (intracellular)
   Genes: Dfer_3509 or Dfer_3887 or Dfer_3995 or Dfer_5625

14. ATP:pyruvate 2-O-phosphotransferase, EC 2.7.1.40
   pyruvate + ATP <-> H(+) + ADP + phosphoenolpyruvate  (intracellular)
   Genes: Dfer_3378 or Dfer_4382 or Dfer_0644 or MetaCyc_GI24_3392_MONOMER

15. ATP:pyruvate,water phosphotransferase, EC 2.7.9.2
   H2O + pyruvate + ATP <-> 2 H(+) + AMP + phosphoenolpyruvate + phosphate  (intracellular)
   Genes: Dfer_0644 or Dfer_3378 or MetaCyc_GI24_648_MONOMER

16. NTP:pyruvate O2-phosphotransferase, EC 2.7.1.40
   pyruvate + ribonucleoside triphosphate <-> ribonucleoside diphosphate + phosphoenolpyruvate  (intracellular)
   Genes: Dfer_3378 or Dfer_0644

17. ITP:oxaloacetate carboxy-lyase (adding ITP; phosphoenolpyruvate-forming), EC 4.1.1.32, 4.1.1.49
   H(+) + CO(2) + phosphoenolpyruvate + IDP <-> ITP(3-) + oxaloacetate  (intracellular)
   Genes: Dfer_3929

18. (S)-malate:NADP+ oxidoreductase, EC 1.1.1.299, 1.1.1.82
   H(+) + oxaloacetate + NADPH <-> NADP(+) + (S)-malate  (intracellular)
   Genes: Dfer_4459 or MetaCyc_GI24_4498_MONOMER or MetaCyc_GI24_5054_MONOMER

19. Acetaldehyde:NADP+ oxidoreductase, EC 1.2.1.3, 1.2.1.4, 1.2.1.5
   H2O + NADP(+) + acetaldehyde <-> 2 H(+) + acetate + NADPH  (intracellular)
   Genes: Dfer_0072 or Dfer_5034

20. Acetaldehyde:NAD+ oxidoreductase, EC 1.17.1.4, 1.2.1.18, 1.2.1.19, 1.2.1.21, 1.2.1.22, 1.2.1.24, 1.2.1.28, 1.2.1.3, 1.2.1.31, 1.2.1.32, 1.2.1.36, 1.2.1.39, 1.2.1.41, 1.2.1.46, 1.2.1.47, 1.2.1.48, 1.2.1.5, 1.2.1.69, 1.2.1.8, 1.5.1.12
   H2O + acetaldehyde + NAD(+) <-> 2 H(+) + NADH(2-) + acetate  (intracellular)
   Genes: Dfer_0072 or Dfer_5034 or MetaCyc_GI24_73_MONOMER or MetaCyc_GI24_2508_MONOMER or MetaCyc_GI24_2523_MONOMER or MetaCyc_GI24_4311_MONOMER or MetaCyc_GI24_4714_MONOMER or MetaCyc_GI24_5076_MONOMER

21. Acetyl-CoA hydrolase, EC 3.1.2.1
   H2O + acetyl-CoA(4-) <-> H(+) + CoA + acetate  (intracellular)
   Genes: Dfer_2213 or MetaCyc_GI24_2220_MONOMER

22. ATP:acetate adenylyltransferase, EC 6.2.1.1
   H(+) + acetate + ATP <-> diphosphate(3-) + acetyl AMP  (intracellular)
   Genes: Dfer_4994

23. acetyl adenylate:CoA acetyltransferase, EC 6.2.1.1
   H(+) + AMP + acetyl-CoA(4-) <-> CoA + acetyl AMP  (intracellular)
   Genes: Dfer_4994

24. Acetate:CoA ligase (ADP-forming), EC 6.2.1.13
   CoA + acetate + ATP <-> acetyl-CoA(4-) + ADP + phosphate  (intracellular)
   Genes: Dfer_4994

25. acetyl-CoA:3-methyl-2-oxobutanoate C-acetyltransferase (thioester-hydrolysing, carboxymethyl-forming), EC 2.3.3.13, 4.1.3.12
   H2O + acetyl-CoA(4-) + 3-methyl-2-oxobutanoate <-> H(+) + CoA + (2S)-2-isopropylmalate(2-)  (intracellular)
   Genes: Dfer_3670 or MetaCyc_GI24_3692_MONOMER

26. Acetyl-CoA:carbon-dioxide ligase (ADP-forming), EC 6.4.1.2
   H(+) + malonyl-CoA(5-) + ADP + phosphate <-> acetyl-CoA(4-) + ATP + bicarbonate  (intracellular)
   Genes: Dfer_3482 or Dfer_4148 or Dfer_4149 or Dfer_5619

27. Acetyl-CoA:formate C-acetyltransferase, EC 1.97.1.4, 2.3.1.54
   CoA + pyruvate <-> acetyl-CoA(4-) + formate  (intracellular)
   Genes: Dfer_3509 or Dfer_3887 or Dfer_3995 or Dfer_5625

28. acetyl-CoA:phosphate acetyltransferase, EC 2.3.1.8
   CoA + acetyl phosphate(2-) <-> acetyl-CoA(4-) + phosphate  (intracellular)
   Genes: MetaCyc_GI24_249_MONOMER

29. acetaldehyde:NAD+ oxidoreductase (CoA-acetylating), EC 1.2.1.10
   H(+) + NADH(2-) + acetyl-CoA(4-) <-> CoA + acetaldehyde + NAD(+)  (intracellular)
   Genes: MetaCyc_GI24_73_MONOMER or MetaCyc_GI24_2508_MONOMER or MetaCyc_GI24_2523_MONOMER or MetaCyc_GI24_4311_MONOMER or MetaCyc_GI24_4714_MONOMER or MetaCyc_GI24_5076_MONOMER

30. enzyme N6-(dihydrolipoyl)lysine:NAD+ oxidoreductase, EC 1.8.1.4
   H(+) + NADH(2-) + Enzyme N6-(lipoyl)lysine <-> dihydrolipoylprotein + NAD(+)  (intracellular)
   Genes: Dfer_3995 or Dfer_0455 or Dfer_5752 or Dfer_5753 or Dfer_3509 or Dfer_3887 or Dfer_5625

31. (R)-Lactate:NAD+ oxidoreductase, EC 1.1.1.28
   H(+) + NADH(2-) + pyruvate <-> (R)-lactate + NAD(+)  (intracellular)
   Genes: Dfer_1648 or MetaCyc_GI24_1654_MONOMER

32. (R)-Lactaldehyde:NAD+ 2-oxidoreductase, EC 1.2.1.21, 1.2.1.23
   H2O + NAD(+) + (R)-lactaldehyde <-> 2 H(+) + NADH(2-) + (R)-lactate  (intracellular)

33. (S)-Lactate:NAD+ oxidoreductase, EC 1.1.1.27
   H(+) + NADH(2-) + pyruvate <-> (S)-lactate + NAD(+)  (intracellular)
   Genes: MetaCyc_GI24_5054_MONOMER

34. (S)-lactaldehyde:NAD+ oxidoreductase, EC 1.2.1.-, 1.2.1.21, 1.2.1.22
   H2O + (S)-lactaldehyde + NAD(+) <-> 2 H(+) + NADH(2-) + (S)-lactate  (intracellular)

35. ATP:acetate phosphotransferase, EC 2.7.2.1, 2.7.2.15
   acetyl phosphate(2-) + ADP <-> acetate + ATP  (intracellular)

36. Succinate:ubiquinone oxidoreductase, EC 1.3.5.1
   succinate(2-) + Ubiquinone <-> Ubiquinol + fumarate(2-)  (intracellular)
   Genes: Dfer_3969 or Dfer_3970 or Dfer_3971

Genes: Dfer_0072, Dfer_5034, MetaCyc_GI24_73_MONOMER, MetaCyc_GI24_2508_MONOMER, MetaCyc_GI24_2523_MONOMER, MetaCyc_GI24_4311_MONOMER, MetaCyc_GI24_4714_MONOMER, MetaCyc_GI24_5076_MONOMER, Dfer_3509, Dfer_3887, Dfer_3680, Dfer_3681, Dfer_3995, Dfer_5625, MetaCyc_GI24_3917_MONOMER, Dfer_3378, Dfer_4382, Dfer_0644, MetaCyc_GI24_3392_MONOMER, Dfer_0455, Dfer_5752, Dfer_5753, Dfer_2816, MetaCyc_GI24_2824_MONOMER, Dfer_4459, MetaCyc_GI24_4480_MONOMER, Dfer_2430, Dfer_3670, MetaCyc_GI24_3692_MONOMER, Dfer_3929, MetaCyc_GI24_648_MONOMER, Dfer_1648, MetaCyc_GI24_1654_MONOMER, Dfer_0248, MetaCyc_GI24_4498_MONOMER, MetaCyc_GI24_5054_MONOMER, MetaCyc_GI24_249_MONOMER, Dfer_4539, Dfer_4994, Dfer_2213, MetaCyc_GI24_2220_MONOMER, Dfer_3482, Dfer_4148, Dfer_4149, Dfer_5619, Dfer_3969, Dfer_3970, Dfer_3971

Subsystem: Pyruvate metabolism